A KEGG organism pathway
Organism: Amycolatopsis acidiphila (Prokaryotes > Bacteria > Actinomycetota > Amycolatopsis) (part 3 of 10)
Genes are placed on KEGG's reference pathway by orthology. The organism may not use every step.

Reaction sequence 25:
5. N-Acetylornithine <=> L-Ornithine. N-Acetylornithine + L-Glutamate <=> L-Ornithine + N-Acetyl-L-glutamate (R02282, EC 2.3.1.35). Catalysed by glutamate N-acetyltransferase / amino-acid N-acetyltransferase: argJ.

Reaction sequence 26:
1. IMP <=> Xanthosine 5'-phosphate. IMP + NAD+ + H2O <=> Xanthosine 5'-phosphate + NADH + H+ (R01130, EC 1.1.1.205). Catalysed by IMP dehydrogenase: guaB (LWP59_03500), LWP59_03505.
2. Xanthosine 5'-phosphate <=> GMP. ATP + Xanthosine 5'-phosphate + Ammonia <=> AMP + Diphosphate + GMP (R01230, EC 6.3.5.2). Catalysed by GMP synthase (glutamine-hydrolysing): guaA (LWP59_03525). Alternatively: ATP + Xanthosine 5'-phosphate + L-Glutamine + H2O <=> AMP + Diphosphate + GMP + L-Glutamate (R01231, EC 6.3.5.2). Catalysed by GMP synthase (glutamine-hydrolysing): guaA.
3. GMP <=> GDP. ATP + GMP <=> ADP + GDP (R00332, EC 2.7.4.8). Catalysed by guanylate kinase: gmk (LWP59_21310).
4. GDP <=> GTP. ATP + GDP <=> ADP + GTP (R00330, EC 2.7.4.6). Catalysed by nucleoside-diphosphate kinase: ndk.

Reaction sequence 27:
1. UMP <=> UDP. ATP + UMP <=> ADP + UDP (R00158, EC 2.7.4.22). Catalysed by uridylate kinase: pyrH (LWP59_08280).
2. UDP <=> UTP. ATP + UDP <=> ADP + UTP (R00156, EC 2.7.4.6). Catalysed by nucleoside-diphosphate kinase: ndk.
3. UTP <=> CTP. ATP + UTP + Ammonia <=> ADP + Orthophosphate + CTP (R00571, EC 6.3.4.2). Catalysed by CTP synthase: LWP59_12070. Alternatively: ATP + UTP + L-Glutamine + H2O <=> ADP + Orthophosphate + CTP + L-Glutamate (R00573, EC 6.3.4.2). Catalysed by CTP synthase: LWP59_12070.
4. CTP <=> CDP. ATP + CDP <=> ADP + CTP (R00570, EC 2.7.4.6). Catalysed by nucleoside-diphosphate kinase: ndk.

Reaction sequence 28:
1. L-Aspartate <=> 4-Phospho-L-aspartate. Reaction R00480 (LWP59_36780), as in step 1 of reaction sequence 9.
2. 4-Phospho-L-aspartate <=> L-Aspartate 4-semialdehyde. Reaction R02291 (LWP59_36775), as in step 2 of reaction sequence 9.
3. L-Aspartate 4-semialdehyde <=> L-2,4-Diaminobutanoate. L-Glutamate + L-Aspartate 4-semialdehyde <=> 2-Oxoglutarate + L-2,4-Diaminobutanoate (R06977, EC 2.6.1.76). Catalysed by diaminobutyrate-2-oxoglutarate transaminase: LWP59_25925, ectB (LWP59_35955).
4. L-2,4-Diaminobutanoate <=> N(gamma)-Acetyldiaminobutyrate. L-2,4-Diaminobutanoate + Acetyl-CoA <=> N(gamma)-Acetyldiaminobutyrate + CoA (R06978, EC 2.3.1.178). Catalysed by L-2,4-diaminobutyric acid acetyltransferase: ectA (LWP59_35960).
5. N(gamma)-Acetyldiaminobutyrate <=> Ectoine. N(gamma)-Acetyldiaminobutyrate <=> H2O + Ectoine (R06979, EC 4.2.1.108). Catalysed by L-ectoine synthase: LWP59_35950.

Reaction sequence 29:
1. L-Aspartate <=> Iminoaspartate. L-Aspartate + Oxygen <=> Iminoaspartate + Hydrogen peroxide (R00481, EC 1.4.3.16). Catalysed by L-aspartate oxidase: LWP59_30600.
2. Iminoaspartate <=> Quinolinate. Quinolinate + 2 H2O + Orthophosphate <=> Iminoaspartate + Glycerone phosphate (R04292, EC 2.5.1.72). Catalysed by quinolinate synthase: nadA (LWP59_30605).
3. Quinolinate <=> Nicotinate D-ribonucleotide. Nicotinate D-ribonucleotide + Diphosphate + CO2 <=> Quinolinate + 5-Phospho-alpha-D-ribose 1-diphosphate (R03348, EC 2.4.2.19). Catalysed by nicotinate-nucleotide pyrophosphorylase (carboxylating): nadC (LWP59_30595).
4. Nicotinate D-ribonucleotide <=> Deamino-NAD+. ATP + Nicotinate D-ribonucleotide <=> Diphosphate + Deamino-NAD+ (R03005, EC 2.7.7.18). Catalysed by nicotinate-nucleotide adenylyltransferase: nadD (LWP59_09205).
5. Deamino-NAD+ <=> NAD+. ATP + Deamino-NAD+ + L-Glutamine + H2O <=> AMP + Diphosphate + NAD+ + L-Glutamate (R00257, EC 6.3.5.1). Catalysed by NAD+ synthase (glutamine-hydrolysing): LWP59_05195.

Reaction sequence 30:
1. L-Valine <=> 3-Methyl-2-oxobutanoic acid. Reaction R01214 (LWP59_30790), as in step 5 of reaction sequence 4.
2. 3-Methyl-2-oxobutanoic acid <=> 2-Dehydropantoate. 5,10-Methylenetetrahydrofolate + 3-Methyl-2-oxobutanoic acid + H2O <=> Tetrahydrofolate + 2-Dehydropantoate (R01226, EC 2.1.2.11). Catalysed by 3-methyl-2-oxobutanoate hydroxymethyltransferase: panB (LWP59_05165), LWP59_23315.
3. 2-Dehydropantoate <=> (R)-Pantoate. (R)-Pantoate + NADP+ <=> 2-Dehydropantoate + NADPH + H+ (R02472, EC 1.1.1.169). Catalysed by 2-dehydropantoate 2-reductase: LWP59_16045, LWP59_17745, LWP59_27900, LWP59_30015.
4. New starting compound: L-Aspartate <=> beta-Alanine. L-Aspartate <=> beta-Alanine + CO2 (R00489, EC 4.1.1.11, 4.1.1.15). Catalysed by aspartate 1-decarboxylase: LWP59_36285; glutamate decarboxylase: LWP59_36720.
5. (R)-Pantoate + beta-Alanine <=> Pantothenate. ATP + (R)-Pantoate + beta-Alanine <=> AMP + Diphosphate + Pantothenate (R02473, EC 6.3.2.1). Catalysed by pantoate--beta-alanine ligase: panC (LWP59_36290).

Reaction sequence 31:
1. Pantothenate <=> D-4'-Phosphopantothenate. ATP + Pantothenate <=> ADP + D-4'-Phosphopantothenate (R03018, EC 2.7.1.33). Catalysed by type I pantothenate kinase: coaA (LWP59_00725); type III pantothenate kinase: LWP59_36280.
2. D-4'-Phosphopantothenate <=> (R)-4'-Phosphopantothenoyl-L-cysteine. CTP + D-4'-Phosphopantothenate + L-Cysteine <=> CMP + Diphosphate + (R)-4'-Phosphopantothenoyl-L-cysteine (R04231, EC 6.3.2.5). Catalysed by phosphopantothenoylcysteine decarboxylase / phosphopantothenate---cysteine ligase: coaBC (LWP59_21300).
3. (R)-4'-Phosphopantothenoyl-L-cysteine <=> Pantetheine 4'-phosphate. (R)-4'-Phosphopantothenoyl-L-cysteine <=> Pantetheine 4'-phosphate + CO2 (R03269, EC 4.1.1.36). Catalysed by phosphopantothenoylcysteine decarboxylase / phosphopantothenate---cysteine ligase: coaBC.
4. Pantetheine 4'-phosphate <=> Dephospho-CoA. ATP + Pantetheine 4'-phosphate <=> Diphosphate + Dephospho-CoA (R03035, EC 2.7.7.3). Catalysed by pantetheine-phosphate adenylyltransferase: coaD (LWP59_07865).
5. Dephospho-CoA <=> CoA. ATP + Dephospho-CoA <=> ADP + CoA (R00130, EC 2.7.1.24). Catalysed by dephospho-CoA kinase: coaE (LWP59_11650).

Reaction sequence 32:
1. Pimeloyl-[acyl-carrier protein] <=> 8-Amino-7-oxononanoate. Pimeloyl-[acyl-carrier protein] + L-Alanine <=> 8-Amino-7-oxononanoate + Acyl-carrier protein + CO2 (R10124, EC 2.3.1.47). Catalysed by 8-amino-7-oxononanoate synthase: LWP59_08385.
2. New starting compound: Pimeloyl-CoA <=> 8-Amino-7-oxononanoate. Pimeloyl-CoA + L-Alanine <=> 8-Amino-7-oxononanoate + CoA + CO2 (R03210, EC 2.3.1.47). Catalysed by 8-amino-7-oxononanoate synthase: LWP59_08385.
3. 8-Amino-7-oxononanoate <=> 7,8-Diaminononanoate. S-Adenosyl-L-methionine + 8-Amino-7-oxononanoate <=> S-Adenosyl-4-methylthio-2-oxobutanoate + 7,8-Diaminononanoate (R03231, EC 2.6.1.62). Catalysed by adenosylmethionine---8-amino-7-oxononanoate aminotransferase: LWP59_30645.
4. 7,8-Diaminononanoate <=> Dethiobiotin. ATP + 7,8-Diaminononanoate + CO2 <=> ADP + Orthophosphate + Dethiobiotin (R03182, EC 6.3.3.3). Catalysed by dethiobiotin synthetase: bioD (LWP59_30635).
5. Dethiobiotin <=> Biotin. Dethiobiotin + Sulfur donor + 2 S-Adenosyl-L-methionine + 2 e- + 2 H+ <=> Biotin + 2 L-Methionine + 2 5'-Deoxyadenosine (R01078, EC 2.8.1.6). Catalysed by biotin synthase: bioB (LWP59_30630).

Reaction sequence 33:
1. Decaprenol phosphate + UDP-N-acetyl-D-glucosamine <=> GlcNAc-pyrophosphoryldecaprenol. UDP-N-acetyl-D-glucosamine + Decaprenol phosphate <=> UMP + GlcNAc-pyrophosphoryldecaprenol (R12075, EC 2.7.8.35). Catalysed by UDP-GlcNAc:undecaprenyl-phosphate/decaprenyl-phosphate GlcNAc-1-phosphate transferase: LWP59_06580.
2. GlcNAc-pyrophosphoryldecaprenol + dTDP-L-rhamnose <=> Rhamnosyl-N-acetyl-glucosaminyl-decaprenyl diphosphate. dTDP-L-rhamnose + GlcNAc-pyrophosphoryldecaprenol <=> dTDP + Rhamnosyl-N-acetyl-glucosaminyl-decaprenyl diphosphate (R12077, EC 2.4.1.289). Catalysed by N-acetylglucosaminyl-diphospho-decaprenol L-rhamnosyltransferase: LWP59_04440.
3. Rhamnosyl-N-acetyl-glucosaminyl-decaprenyl diphosphate + UDP-alpha-D-galactofuranose <=> Glycolipid 3. UDP-alpha-D-galactofuranose + Rhamnosyl-N-acetyl-glucosaminyl-decaprenyl diphosphate <=> UDP + Glycolipid 3 (R12078, EC 2.4.1.287). Catalysed by rhamnopyranosyl-N-acetylglucosaminyl-diphospho-decaprenol beta-1,3/1,4-galactofuranosyltransferase: LWP59_00945.
4. Glycolipid 3 <=> Glycolipid 4. UDP-alpha-D-galactofuranose + Glycolipid 3 <=> UDP + Glycolipid 4 (R12079, EC 2.4.1.287). Catalysed by rhamnopyranosyl-N-acetylglucosaminyl-diphospho-decaprenol beta-1,3/1,4-galactofuranosyltransferase: LWP59_00945.
5. Glycolipid 4 <=> Glycolipid 5. UDP-alpha-D-galactofuranose + Glycolipid 4 <=> UDP + Glycolipid 5 (R12080, EC 2.4.1.288). Catalysed by galactofuranosylgalactofuranosylrhamnosyl-N-acetylglucosaminyl-diphospho-decaprenol beta-1,5/1,6-galactofuranosyltransferase: LWP59_00915, LWP59_00960.

Reaction sequence 34:
1. L-Glutamate <=> 4-Aminobutanoate. L-Glutamate <=> 4-Aminobutanoate + CO2 (R00261, EC 4.1.1.15). Catalysed by glutamate decarboxylase: LWP59_36720.
2. 4-Aminobutanoate <=> Succinate semialdehyde. 4-Aminobutanoate + 2-Oxoglutarate <=> Succinate semialdehyde + L-Glutamate (R01648, EC 2.6.1.19). Catalysed by 4-aminobutyrate aminotransferase: LWP59_09495, LWP59_32925; 4-aminobutyrate aminotransferase / (S)-3-amino-2-methylpropionate transaminase / 5-aminovalerate transaminase: gabT (LWP59_07530).
3. Succinate semialdehyde <=> Succinate. Succinate semialdehyde + NAD+ + H2O <=> Succinate + NADH + H+ (R00713, EC 1.2.1.16). Catalysed by succinate-semialdehyde dehydrogenase / glutarate-semialdehyde dehydrogenase: LWP59_01380, LWP59_07525, LWP59_17005, LWP59_20495, LWP59_29415, LWP59_32920. Alternatively: Succinate semialdehyde + NADP+ + H2O <=> Succinate + NADPH + H+ (R00714, EC 1.2.1.16, 1.2.1.79). Catalysed by succinate-semialdehyde dehydrogenase / glutarate-semialdehyde dehydrogenase: LWP59_01380, LWP59_07525, LWP59_17005, LWP59_20495, LWP59_29415, LWP59_32920.

Reaction sequence 35:
1. IMP <=> N6-(1,2-Dicarboxyethyl)-AMP. GTP + IMP + L-Aspartate <=> GDP + Orthophosphate + N6-(1,2-Dicarboxyethyl)-AMP (R01135, EC 6.3.4.4). Catalysed by adenylosuccinate synthase: LWP59_39345.
2. N6-(1,2-Dicarboxyethyl)-AMP <=> AMP. N6-(1,2-Dicarboxyethyl)-AMP <=> Fumarate + AMP (R01083, EC 4.3.2.2). Catalysed by adenylosuccinate lyase: purB.
3. AMP <=> ADP. ATP + AMP <=> 2 ADP (R00127, EC 2.7.4.3). Catalysed by adenylate kinase: LWP59_03205.
4. ADP <=> ATP. ATP + NDP <=> ADP + Nucleoside triphosphate (R00331, EC 2.7.4.6). Catalysed by nucleoside-diphosphate kinase: ndk.

Reaction sequence 36:
1. beta-D-Glucose 6-phosphate <=> D-Glucono-1,5-lactone 6-phosphate. Reaction R02736 (zwf), as in step 1 of reaction sequence 3.
2. D-Glucono-1,5-lactone 6-phosphate <=> 6-Phospho-D-gluconate. Reaction R02035 (pgl, LWP59_16735), as in step 2 of reaction sequence 3.
3. 6-Phospho-D-gluconate <=> 2-Dehydro-3-deoxy-6-phospho-D-gluconate. 6-Phospho-D-gluconate <=> 2-Dehydro-3-deoxy-6-phospho-D-gluconate + H2O (R02036, EC 4.2.1.12). Catalysed by phosphogluconate dehydratase: edd (LWP59_30150).
4. 2-Dehydro-3-deoxy-6-phospho-D-gluconate <=> D-Glyceraldehyde 3-phosphate + Pyruvate (R05605, EC 4.1.2.14). Catalysed by 2-dehydro-3-deoxyphosphogluconate aldolase / (4S)-4-hydroxy-2-oxoglutarate aldolase: LWP59_06870, LWP59_14510, LWP59_25500, eda (LWP59_30155).

Reaction sequence 37:
1. Sulfate <=> Adenylyl sulfate. ATP + Sulfate <=> Diphosphate + Adenylyl sulfate (R00529, EC 2.7.7.4). Catalysed by bifunctional enzyme CysN/CysC: cysC (LWP59_10840); sulfate adenylyltransferase subunit 1: LWP59_09365; sulfate adenylyltransferase subunit 2: cysD (LWP59_09370), cysD (LWP59_10835).
2. Adenylyl sulfate <=> 3'-Phosphoadenylyl sulfate. ATP + Adenylyl sulfate <=> ADP + 3'-Phosphoadenylyl sulfate (R00509, EC 2.7.1.25). Catalysed by bifunctional enzyme CysN/CysC: cysC.
3. 3'-Phosphoadenylyl sulfate <=> Sulfite. Thioredoxin + 3'-Phosphoadenylyl sulfate <=> Thioredoxin disulfide + Sulfite + Adenosine 3',5'-bisphosphate (R02021, EC 1.8.4.8). Catalysed by phosphoadenosine phosphosulfate reductase: LWP59_09375.
4. Sulfite <=> Hydrogen sulfide. Hydrogen sulfide + 6 Oxidized ferredoxin + 3 H2O <=> Sulfite + 6 Reduced ferredoxin + 6 H+ (R00859, EC 1.8.7.1). Catalysed by sulfite reductase (ferredoxin): LWP59_09385.

Reaction sequence 38:
1. Glycine + Lipoylprotein <=> [Protein]-S8-aminomethyldihydrolipoyllysine + CO2 (R03425, EC 1.4.4.2). Catalysed by glycine cleavage system P protein (glycine dehydrogenase): gcvP (LWP59_31425).
2. [Protein]-S8-aminomethyldihydrolipoyllysine + Tetrahydrofolate <=> Dihydrolipoylprotein + 5,10-Methylenetetrahydrofolate + Ammonia (R04125, EC 2.1.2.10). Catalysed by glycine cleavage system T protein (aminomethyltransferase): gcvT (LWP59_31420).
3. Dihydrolipoylprotein <=> Lipoylprotein. Dihydrolipoylprotein + NAD+ <=> Lipoylprotein + NADH + H+ (R03815, EC 1.8.1.4). Catalysed by dihydrolipoyl dehydrogenase: lpdA.
4. From the substrate of step 2: Glycine + Tetrahydrofolate <=> Ammonia + 5,10-Methylenetetrahydrofolate. Glycine + Tetrahydrofolate + NAD+ <=> 5,10-Methylenetetrahydrofolate + Ammonia + CO2 + NADH + H+ (R01221, EC 1.4.1.27). Catalysed by glycine cleavage system P protein (glycine dehydrogenase): gcvP; dihydrolipoyl dehydrogenase: lpdA; glycine cleavage system T protein (aminomethyltransferase): gcvT; glycine cleavage system H protein: gcvH (LWP59_14915).

Reaction sequence 39:
1. D-Galactose <=> alpha-D-Galactose (R10619, EC 5.1.3.3). Catalysed by aldose 1-epimerase: LWP59_11600, LWP59_35350.
2. alpha-D-Galactose <=> alpha-D-Galactose 1-phosphate. ATP + alpha-D-Galactose <=> ADP + alpha-D-Galactose 1-phosphate (R01092, EC 2.7.1.6). Catalysed by galactokinase: galK (LWP59_29895).
3. alpha-D-Galactose 1-phosphate + UDP-glucose <=> UDP-alpha-D-galactose + D-Glucose 1-phosphate. UDP-glucose + alpha-D-Galactose 1-phosphate <=> D-Glucose 1-phosphate + UDP-alpha-D-galactose (R00955, EC 2.7.7.12). Catalysed by UDPglucose--hexose-1-phosphate uridylyltransferase: galT (LWP59_34880).
4. UDP-alpha-D-galactose <=> UDP-glucose. UDP-glucose <=> UDP-alpha-D-galactose (R00291, EC 5.1.3.2). Catalysed by UDP-glucose 4-epimerase: galE (LWP59_29900).

Reaction sequence 40:
1. 3-Methyl-2-oxobutanoic acid + Acetyl-CoA <=> alpha-Isopropylmalate. alpha-Isopropylmalate + CoA <=> Acetyl-CoA + 3-Methyl-2-oxobutanoic acid + H2O (R01213, EC 2.3.3.13). Catalysed by 2-isopropylmalate synthase: cimA (LWP59_07405), leuA (LWP59_36810).
2. alpha-Isopropylmalate => (2R,3S)-3-Isopropylmalate. alpha-Isopropylmalate <=> 2-Isopropylmaleate + H2O (R03968, EC 4.2.1.33). Catalysed by 3-isopropylmalate/(R)-2-methylmalate dehydratase large subunit: leuC (LWP59_07725), LWP59_12500; 3-isopropylmalate/(R)-2-methylmalate dehydratase small subunit: leuD (LWP59_07730), LWP59_12495, LWP59_12510. Then: (2R,3S)-3-Isopropylmalate <=> 2-Isopropylmaleate + H2O (R04001, EC 4.2.1.33). Catalysed by 3-isopropylmalate/(R)-2-methylmalate dehydratase large subunit: leuC, LWP59_12500; 3-isopropylmalate/(R)-2-methylmalate dehydratase small subunit: leuD, LWP59_12495, LWP59_12510.
3. (2R,3S)-3-Isopropylmalate <=> 4-Methyl-2-oxopentanoate. (2R,3S)-3-Isopropylmalate + NAD+ <=> (2S)-2-Isopropyl-3-oxosuccinate + NADH + H+ (R04426, EC 1.1.1.85). Catalysed by 3-isopropylmalate dehydrogenase: LWP59_07400, LWP59_28125, LWP59_32850. Then: 4-Methyl-2-oxopentanoate + CO2 <=> (2S)-2-Isopropyl-3-oxosuccinate (R01652). Non-enzymatic.

Reaction sequence 41:
1. D-Glucose 1-phosphate <=> dTDP-glucose. dTTP + D-Glucose 1-phosphate <=> Diphosphate + dTDP-glucose (R02328, EC 2.7.7.24). Catalysed by glucose-1-phosphate thymidylyltransferase: rfbA (LWP59_02545).
2. dTDP-glucose <=> dTDP-4-oxo-6-deoxy-D-glucose. dTDP-glucose <=> dTDP-4-oxo-6-deoxy-D-glucose + H2O (R06513, EC 4.2.1.46). Catalysed by dTDP-glucose 4,6-dehydratase: rfbB (LWP59_04405).
3. dTDP-4-oxo-6-deoxy-D-glucose <=> dTDP-4-dehydro-beta-L-rhamnose (R06514, EC 5.1.3.13). Catalysed by dTDP-4-dehydrorhamnose 3,5-epimerase: rfbC (LWP59_02465), LWP59_14075.
4. dTDP-4-dehydro-beta-L-rhamnose <=> dTDP-L-rhamnose. dTDP-L-rhamnose + NADP+ <=> dTDP-4-dehydro-beta-L-rhamnose + NADPH + H+ (R02777, EC 1.1.1.133). Catalysed by dTDP-4-dehydrorhamnose reductase: rfbD (LWP59_04410).

Reaction sequence 42 (genes listed for only part of it):
1. D-Glucose 1-phosphate <=> UDP-glucose. UTP + D-Glucose 1-phosphate <=> Diphosphate + UDP-glucose (R00289, EC 2.7.7.9). Catalysed by UTP--glucose-1-phosphate uridylyltransferase: LWP59_34805.
2. UDP-glucose <=> Amylose. UDP-glucose + Amylose <=> UDP + Amylose (R00292, EC 2.4.1.11). Catalysed by glycogen synthase: LWP59_07150.
3. From the substrate of step 1: D-Glucose 1-phosphate <=> ADP-glucose. ATP + D-Glucose 1-phosphate <=> Diphosphate + ADP-glucose (R00948, EC 2.7.7.27). Catalysed by glucose-1-phosphate adenylyltransferase: glgC (LWP59_15775).
4. ADP-glucose <=> Amylose. Reaction R02421. No gene is listed for this step.
5. Amylose <=> Starch (R02110, EC 2.4.1.18). Catalysed by 1,4-alpha-glucan branching enzyme: glgB (LWP59_06405); 1,4-alpha-glucan branching enzyme: LWP59_07155.

Reaction sequence 43:
1. Octanoyl-[acp] <=> [Lipoyl-carrier protein E2]-N6-octanoyl-L-lysine. Octanoyl-[acp] + Lipoyl-carrier protein E2 <=> [Lipoyl-carrier protein E2]-N6-octanoyl-L-lysine + Acyl-carrier protein (R12427, EC 2.3.1.181). Catalysed by lipoyl(octanoyl) transferase: lipB (LWP59_30835).
2. [Lipoyl-carrier protein E2]-N6-octanoyl-L-lysine <=> Enzyme N6-(dihydrolipoyl)lysine. [Lipoyl-carrier protein E2]-N6-octanoyl-L-lysine + [Fe-S] cluster scaffold protein carrying a [4Fe-4S]2+ cluster + 2 S-Adenosyl-L-methionine + 2 Reduced [2Fe-2S] ferredoxin + 8 H+ <=> Enzyme N6-(dihydrolipoyl)lysine + [Fe-S] cluster scaffold protein + 2 Hydrogen sulfide + 4 Fe2+ + 2 L-Methionine + 2 5'-Deoxyadenosine + 2 Oxidized [2Fe-2S] ferredoxin (R12423, EC 2.8.1.8). Catalysed by lipoyl synthase: lipA (LWP59_30860).
3. From the substrate of step 1: Octanoyl-[acp] <=> [Glycine cleavage system H]-N6-octanoyl-L-lysine. Octanoyl-[acp] + Glycine cleavage system H <=> [Glycine cleavage system H]-N6-octanoyl-L-lysine + Acyl-carrier protein (R12428, EC 2.3.1.181). Catalysed by lipoyl(octanoyl) transferase: lipB.
4. [Glycine cleavage system H]-N6-octanoyl-L-lysine <=> Dihydrolipoylprotein. [Glycine cleavage system H]-N6-octanoyl-L-lysine + [Fe-S] cluster scaffold protein carrying a [4Fe-4S]2+ cluster + 2 S-Adenosyl-L-methionine + 2 Reduced [2Fe-2S] ferredoxin + 8 H+ <=> Dihydrolipoylprotein + [Fe-S] cluster scaffold protein + 2 Hydrogen sulfide + 4 Fe2+ + 2 L-Methionine + 2 5'-Deoxyadenosine + 2 Oxidized [2Fe-2S] ferredoxin (R12424, EC 2.8.1.8). Catalysed by lipoyl synthase: lipA.

Reaction sequence 44:
1. L-Ornithine <=> L-Glutamate 5-semialdehyde. L-Ornithine + 2-Oxoglutarate <=> L-Glutamate 5-semialdehyde + L-Glutamate (R00667, EC 2.6.1.13). Catalysed by ornithine--oxo-acid transaminase: rocD (LWP59_28550).
2. L-Glutamate 5-semialdehyde <=> (S)-1-Pyrroline-5-carboxylate. L-Glutamate 5-semialdehyde <=> (S)-1-Pyrroline-5-carboxylate + H2O (R03314). Non-enzymatic.
3. (S)-1-Pyrroline-5-carboxylate <=> L-Proline. L-Proline + NAD+ <=> (S)-1-Pyrroline-5-carboxylate + NADH + H+ (R01248, EC 1.5.1.2). Catalysed by pyrroline-5-carboxylate reductase: proC (LWP59_02060). Alternatively: L-Proline + NADP+ <=> (S)-1-Pyrroline-5-carboxylate + NADPH + H+ (R01251, EC 1.5.1.2). Catalysed by pyrroline-5-carboxylate reductase: proC.
4. L-Proline <=> (S)-1-Pyrroline-5-carboxylate. L-Proline + Quinone <=> (S)-1-Pyrroline-5-carboxylate + Hydroquinone (R01253, EC 1.5.5.2). Catalysed by proline dehydrogenase: LWP59_02050, LWP59_10330.

Reaction sequence 45:
1. 3-Phospho-D-glycerate <=> 3-Phosphonooxypyruvate. 3-Phospho-D-glycerate + NAD+ <=> 3-Phosphonooxypyruvate + NADH + H+ (R01513, EC 1.1.1.95). Catalysed by D-3-phosphoglycerate dehydrogenase / 2-oxoglutarate reductase: serA (LWP59_07390), LWP59_13245.
2. 3-Phosphonooxypyruvate <=> O-Phospho-L-serine. O-Phospho-L-serine + 2-Oxoglutarate <=> 3-Phosphonooxypyruvate + L-Glutamate (R04173, EC 2.6.1.52). Catalysed by phosphoserine aminotransferase: serC (LWP59_35435).
3. O-Phospho-L-serine <=> L-Serine. O-Phospho-L-serine + H2O <=> L-Serine + Orthophosphate (R00582, EC 3.1.3.3). Catalysed by phosphoserine phosphatase: serB (LWP59_06835).

Reaction sequence 46:
1. Dimethylallyl diphosphate + Isopentenyl diphosphate <=> Geranyl diphosphate. Dimethylallyl diphosphate + Isopentenyl diphosphate <=> Diphosphate + Geranyl diphosphate (R01658, EC 2.5.1.1). Catalysed by geranylgeranyl diphosphate synthase, type I: LWP59_11570, LWP59_19445, LWP59_21030, LWP59_30285.
2. Geranyl diphosphate + Isopentenyl diphosphate <=> trans,trans-Farnesyl diphosphate. Geranyl diphosphate + Isopentenyl diphosphate <=> Diphosphate + trans,trans-Farnesyl diphosphate (R02003, EC 2.5.1.10). Catalysed by geranylgeranyl diphosphate synthase, type I: LWP59_11570, LWP59_19445, LWP59_21030, LWP59_30285.
3. trans,trans-Farnesyl diphosphate + Isopentenyl diphosphate <=> Geranylgeranyl diphosphate. trans,trans-Farnesyl diphosphate + Isopentenyl diphosphate <=> Diphosphate + Geranylgeranyl diphosphate (R02061, EC 2.5.1.29). Catalysed by geranylgeranyl diphosphate synthase, type I: LWP59_11570, LWP59_19445, LWP59_21030, LWP59_30285.

Reaction sequence 47:
1. L-Arginine <=> L-Ornithine. L-Arginine + H2O <=> L-Ornithine + Urea (R00551, EC 3.5.3.1). Catalysed by arginase: LWP59_35720. Alternatively: Reaction R13308 (LWP59_02420, LWP59_10720), as in step 6 of reaction sequence 24.
2. L-Ornithine <=> Putrescine. L-Ornithine <=> Putrescine + CO2 (R00670, EC 4.1.1.17). Catalysed by ornithine decarboxylase: LWP59_29355.

Reaction sequence 48:
1. L-Glutamate <=> L-Glutamyl 5-phosphate. ATP + L-Glutamate <=> ADP + L-Glutamyl 5-phosphate (R00239, EC 2.7.2.11). Catalysed by glutamate 5-kinase: proB (LWP59_09190).
2. L-Glutamyl 5-phosphate <=> L-Glutamate 5-semialdehyde. L-Glutamate 5-semialdehyde + Orthophosphate + NADP+ <=> L-Glutamyl 5-phosphate + NADPH + H+ (R03313, EC 1.2.1.41). Catalysed by glutamate-5-semialdehyde dehydrogenase: LWP59_32255.
3. L-Glutamate 5-semialdehyde <=> (S)-1-Pyrroline-5-carboxylate. L-Glutamate 5-semialdehyde <=> (S)-1-Pyrroline-5-carboxylate + H2O (R03314). Non-enzymatic.
4. (S)-1-Pyrroline-5-carboxylate <=> L-Proline. Reaction R01251 (proC), as in step 3 of reaction sequence 44.

Reaction sequence 49:
1. Propanoyl-CoA <=> (S)-Methylmalonyl-CoA. ATP + Propanoyl-CoA + HCO3- <=> ADP + Orthophosphate + (S)-Methylmalonyl-CoA (R01859, EC 6.4.1.3). Catalysed by acetyl-CoA/propionyl-CoA/long-chain acyl-CoA carboxylase, biotin carboxylase, biotin carboxyl carrier protein: LWP59_04130; propionyl-CoA/long-chain acyl-CoA carboxylase carboxyl transferase subunit: LWP59_04180; acyl-CoA carboxylase epsilon subunit: LWP59_04175.
2. (S)-Methylmalonyl-CoA <=> (R)-Methylmalonyl-CoA. (R)-Methylmalonyl-CoA <=> (S)-Methylmalonyl-CoA (R02765, EC 5.1.99.1). Catalysed by methylmalonyl-CoA/ethylmalonyl-CoA epimerase: mce (LWP59_32220).
3. (R)-Methylmalonyl-CoA <=> Succinyl-CoA (R00833, EC 5.4.99.2). Catalysed by methylmalonyl-CoA mutase: mutA (LWP59_04055), scpA (LWP59_04060).

Reaction sequence 50:
1. Choline <=> Betaine aldehyde. Choline + Acceptor <=> Betaine aldehyde + Reduced acceptor (R01025, EC 1.1.99.1). Catalysed by choline dehydrogenase: betA (LWP59_25085).
2. Betaine aldehyde <=> Betaine. Betaine aldehyde + NAD+ + H2O <=> Betaine + NADH + 2 H+ (R02565, EC 1.2.1.8). Catalysed by betaine-aldehyde dehydrogenase: LWP59_25080, LWP59_27420, LWP59_28795. Alternatively: Betaine aldehyde + NADP+ + H2O <=> Betaine + NADPH + 2 H+ (R02566, EC 1.2.1.8). Catalysed by betaine-aldehyde dehydrogenase: LWP59_25080, LWP59_27420, LWP59_28795.

Reaction sequence 51:
1. Toluene <=> Benzyl alcohol. Benzyl alcohol + 2 Oxidized ferredoxin + H2O <=> Toluene + Oxygen + 2 Reduced ferredoxin + 2 H+ (R02550, EC 1.14.13.-). Catalysed by toluene monooxygenase system protein A: LWP59_25975, LWP59_38070; toluene monooxygenase system protein B: LWP59_25970, LWP59_38065; toluene monooxygenase system ferredoxin subunit: LWP59_25955, LWP59_38060; toluene monooxygenase system protein D: LWP59_25965, LWP59_38055; toluene monooxygenase system protein E: LWP59_25960, LWP59_38050.
2. Benzyl alcohol <=> Benzaldehyde. Benzyl alcohol + NAD+ <=> Benzaldehyde + NADH + H+ (R01763, EC 1.1.1.90). Catalysed by aryl-alcohol dehydrogenase: LWP59_25420, LWP59_26510.
3. Benzaldehyde <=> Benzoate. Benzaldehyde + NAD+ + H2O <=> Benzoate + NADH + H+ (R01419, EC 1.2.1.28). Catalysed by benzaldehyde dehydrogenase (NAD): LWP59_21565.

Reaction sequence 52:
1. Pyruvate + Thiamin diphosphate => 2-(alpha-Hydroxyethyl)thiamine diphosphate. Pyruvate + Thiamin diphosphate <=> 2-(alpha-Hydroxyethyl)thiamine diphosphate + CO2 (R00014, EC 1.2.4.1, 2.2.1.6). Catalysed by pyruvate dehydrogenase E1 component subunit alpha: LWP59_15540; pyruvate dehydrogenase E1 component: LWP59_10050, LWP59_26730, aceE (LWP59_31045); acetolactate synthase I/II/III large subunit: LWP59_07355, LWP59_22520, LWP59_28775, LWP59_32815, LWP59_32945, LWP59_37145; acetolactate synthase I/III small subunit: ilvN.
2. 2-(alpha-Hydroxyethyl)thiamine diphosphate + Enzyme N6-(lipoyl)lysine <=> [Dihydrolipoyllysine-residue acetyltransferase] S-acetyldihydrolipoyllysine + Thiamin diphosphate (R03270, EC 1.2.4.1). Catalysed by pyruvate dehydrogenase E1 component subunit alpha: LWP59_15540; pyruvate dehydrogenase E1 component: LWP59_10050, LWP59_26730, aceE.
3. [Dihydrolipoyllysine-residue acetyltransferase] S-acetyldihydrolipoyllysine => Acetyl-CoA + Enzyme N6-(dihydrolipoyl)lysine. Acetyl-CoA + Enzyme N6-(dihydrolipoyl)lysine <=> CoA + [Dihydrolipoyllysine-residue acetyltransferase] S-acetyldihydrolipoyllysine (R02569, EC 2.3.1.12). Catalysed by pyruvate dehydrogenase E2 component (dihydrolipoyllysine-residue acetyltransferase): LWP59_16985, sucB (LWP59_30820), LWP59_37115.
* Alternative to steps 1-3: Pyruvate <=> Acetyl-CoA. Pyruvate + CoA + NAD+ <=> Acetyl-CoA + CO2 + NADH + H+ (R00209, EC 1.2.1.104). Catalysed by pyruvate dehydrogenase E1 component subunit alpha: LWP59_15540; pyruvate dehydrogenase E1 component: LWP59_10050, LWP59_26730, aceE; dihydrolipoyl dehydrogenase: lpdA; pyruvate dehydrogenase E2 component (dihydrolipoyllysine-residue acetyltransferase): LWP59_16985, sucB, LWP59_37115. Alternatively: 2 Reduced ferredoxin + Acetyl-CoA + CO2 + 2 H+ <=> 2 Oxidized ferredoxin + Pyruvate + CoA (R01196, EC 1.2.7.11). Catalysed by 2-oxoglutarate/2-oxoacid ferredoxin oxidoreductase subunit alpha: LWP59_02405; 2-oxoglutarate/2-oxoacid ferredoxin oxidoreductase subunit beta: LWP59_02400.
4. Enzyme N6-(dihydrolipoyl)lysine <=> Enzyme N6-(lipoyl)lysine. Reaction R07618 (lpdA), as in step 6 of reaction sequence 2.

Reaction sequence 53:
1. Phosphatidate <=> CDP-diacylglycerol. CTP + Phosphatidate <=> Diphosphate + CDP-diacylglycerol (R01799, EC 2.7.7.41). Catalysed by phosphatidate cytidylyltransferase: LWP59_08290.
2. CDP-diacylglycerol <=> Phosphatidylserine. CDP-diacylglycerol + L-Serine <=> CMP + Phosphatidylserine (R01800, EC 2.7.8.8). Catalysed by CDP-diacylglycerol---serine O-phosphatidyltransferase: pssA (LWP59_35815).
3. Phosphatidylserine <=> Phosphatidylethanolamine. Phosphatidylserine <=> Phosphatidylethanolamine + CO2 (R02055, EC 4.1.1.65). Catalysed by phosphatidylserine decarboxylase: LWP59_35810.

Reaction sequence 54:
1. D-Fructose 6-phosphate <=> D-Mannose 6-phosphate. D-Mannose 6-phosphate <=> D-Fructose 6-phosphate (R00772, EC 5.3.1.8). Catalysed by mannose-6-phosphate isomerase: LWP59_32155, manA (LWP59_33285).
2. D-Mannose 6-phosphate <=> D-Mannose 1-phosphate (R01818, EC 5.4.2.8). Catalysed by phosphomannomutase: LWP59_04040, LWP59_33300.
3. D-Mannose 1-phosphate <=> GDP-mannose. GTP + D-Mannose 1-phosphate <=> Diphosphate + GDP-mannose (R00885, EC 2.7.7.13). Catalysed by mannose-1-phosphate guanylyltransferase: LWP59_04450.

Reaction sequence 55 (genes listed for only part of it):
1. Acetyl-CoA <=> Malonyl-CoA. ATP + Acetyl-CoA + HCO3- <=> ADP + Orthophosphate + Malonyl-CoA (R00742, EC 6.4.1.2). Catalysed by acetyl-CoA carboxylase, biotin carboxylase subunit: LWP59_10360; acetyl-CoA/propionyl-CoA/long-chain acyl-CoA carboxylase, biotin carboxylase, biotin carboxyl carrier protein: LWP59_04130.
2. Malonyl-CoA <=> 3-Oxopropanoate. Reaction R00740. No gene is listed for this step.
3. 3-Oxopropanoate <=> 3-Hydroxypropanoate. 3-Hydroxypropanoate + NADP+ <=> 3-Oxopropanoate + NADPH + H+ (R09289, EC 1.1.1.-). Catalysed by 3-hydroxypropanoate dehydrogenase: LWP59_14150.
4. 3-Hydroxypropanoate <=> 3-Hydroxypropionyl-CoA. Reaction R09286. No gene is listed for this step.
5. 3-Hydroxypropionyl-CoA <=> Propenoyl-CoA. 3-Hydroxypropionyl-CoA <=> Propenoyl-CoA + H2O (R03045, EC 4.2.1.116, 4.2.1.17). Catalysed by enoyl-CoA hydratase: LWP59_02410, LWP59_23780, LWP59_32090; 3-hydroxyacyl-CoA dehydrogenase / enoyl-CoA hydratase / 3-hydroxybutyryl-CoA epimerase: LWP59_05915, LWP59_32950; 3-hydroxypropionyl-coenzyme A dehydratase: LWP59_05945, LWP59_12750.
6. Propenoyl-CoA <=> Propanoyl-CoA. Propanoyl-CoA + NADP+ <=> Propenoyl-CoA + NADPH + H+ (R00919, EC 1.3.1.84). Catalysed by acryloyl-coenzyme A reductase: LWP59_17500.
7. Propanoyl-CoA <=> (S)-Methylmalonyl-CoA. Reaction R01859 (LWP59_04130, LWP59_04180, LWP59_04175), as in step 1 of reaction sequence 49.
8. (S)-Methylmalonyl-CoA <=> (R)-Methylmalonyl-CoA. Reaction R02765 (mce), as in step 2 of reaction sequence 49.
9. (R)-Methylmalonyl-CoA <=> Succinyl-CoA. Reaction R00833 (mutA, scpA), as in step 3 of reaction sequence 49.
10. Succinyl-CoA <=> Succinate. Reaction R00406. No gene is listed for this step.
11. Succinate <=> Fumarate. Reaction R02164 (sdhA, LWP59_30135, LWP59_03830, LWP59_30130, sdhC, LWP59_03840), as in step 8 of reaction sequence 2.
12. Fumarate <=> (S)-Malate. Reaction R01082 (LWP59_28975, LWP59_33530), as in step 9 of reaction sequence 2.
13. (S)-Malate <=> L-Malyl-CoA. Reaction R00406. No gene is listed for this step.
14. L-Malyl-CoA <=> Acetyl-CoA + Glyoxylate. Reaction R00473 (LWP59_00255), as in step 5 of reaction sequence 16.
15. From the product of step 6: Propanoyl-CoA <=> L-erythro-3-Methylmalyl-CoA. Propanoyl-CoA + Glyoxylate <=> L-erythro-3-Methylmalyl-CoA (R00934, EC 4.1.3.24). Catalysed by malyl-CoA/(S)-citramalyl-CoA lyase: LWP59_00255.
16. L-erythro-3-Methylmalyl-CoA <=> 2-Methylfumaryl-CoA. Reaction R05076. No gene is listed for this step.
17. 2-Methylfumaryl-CoA <=> 3-Methylfumaryl-CoA (R09283, EC 5.4.1.3). Catalysed by 2-methylfumaryl-CoA isomerase: LWP59_31300.

Name of this pathway: Metabolic pathways - Amycolatopsis acidiphila
KEGG pathway aacd01100
